One subsystem of 1655.52 (emmamglass/PATHGENN), a genome-scale metabolic model of Actinomyces naeslundii: 5 reactions and 6 genes.
The model file names no subsystems; reactions are grouped by the subsystem or pathway that their identifiers have in BiGG, VMH, KEGG or MetaCyc, so a group may be only a fragment of its pathway.
Identifiers like vei:Veis_0353 are KEGG genes, often of other species, which seem to stand in for this genome's matching genes.

1. Acylamide aminohydrolase, EC 3.5.1.4
   Benzamide + H2O => Benzoate + NH3  (cytosol)
   Genes: vei:Veis_0353 or lagg:B0E33_10030

2. nitrosobenzene:NADP+ oxidoreductase, EC 1.7.1.-
   Nitrobenzol + NADPH + H+ <=> Nitrosobenzene + H2O + NADP  (cytosol)
   Genes: ag:AAK26512

3. hydroxylaminobenzene:NADP+ oxidoreductase, EC 1.7.1.-
   NADPH + H+ + Nitrosobenzene <=> N-Hydroxyarylamine + NADP  (cytosol)
   Genes: ag:AAK26512

4. vanillin:NAD oxidoreductase, EC 1.2.1.67
   Vanillin + H2O + NAD <=> Vanillate + NADH + 2 H+  (cytosol)
   Genes: phr:C6569_00880 or pstg:E8M01_18255

5. Benzoyl phosphate phosphohydrolase, EC 3.6.1.7
   Benzoyl phosphate + H2O => Phosphate + H+ + Benzoate  (cytosol)
   Genes: ane:AN27039_0105

Genes: vei:Veis_0353, lagg:B0E33_10030, ag:AAK26512, phr:C6569_00880, pstg:E8M01_18255, ane:AN27039_0105

Subsystem: Aminobenzoate degradation